Drug metabolism in Salmonella enterica subsp enterica serovar Newport str CVM 22425
Subsystem of AGORA2 Salmonella enterica subsp enterica serovar Newport str CVM 22425, a genome-scale metabolic model of Salmonella enterica subsp enterica serovar Newport str CVM 22425, version 2.01. It holds 12 reactions and 3 genes.

reaction | equation | compartment | EC | gene rule | PMID
56DFURADH: Dihydrouracil Dehydrogenase (NADP) (5,6-dihydro-fluorouracil) | 5,6-Dihydro-5-fluorouracil + Nicotinamide adenine dinucleotide phosphate <=> 5-Fluorouracil + proton + Nicotinamide adenine dinucleotide phosphate - reduced | cytosol | - | 796730.3.3914_36.peg | -
AC5ASAc: 5-aminosalicylic acid acetylation | 5-Aminosalicylic Acid (Mesalamine) + Acetyl-CoA => N-Acetyl-5-Aminosalicylic Acid + Coenzyme A | cytosol | - | 796730.3.2861_48.peg | -
CAP_NRepp: Chloramphenicol Microbiota nitroreduction, periplasmatic | Chloramphenicol [periplasm] + proton [cytosol] + Nicotinamide adenine dinucleotide phosphate - reduced [cytosol] <=> Water [cytosol] + Nicotinamide adenine dinucleotide phosphate [cytosol] + Nitrosochloramphenicol [periplasm] | several | - | - | -
CCOuqpp: Cytochrome Cbb3 oxidase (Ubiquinol), periplasmatic | 4 proton [cytosol] + 0.5 O2 [cytosol] + Ubiquinol-8 [cytosol] => Water [cytosol] + 4 proton [periplasm] + Ubiquinone-8 [cytosol] | several | - | - | -
CZP_NRepp: Clonazepam Microbiota nitroreduction, periplasmatic | Clonazepam [periplasm] + 3 proton [cytosol] + 3 Nicotinamide adenine dinucleotide phosphate - reduced [cytosol] <=> 7-Aminoclonazepam [periplasm] + 2 Water [cytosol] + 3 Nicotinamide adenine dinucleotide phosphate [cytosol] | several | - | - | -
FCSND: Cytosine Deaminase (5-Fluorocytosine) | 5-Fluorocytosine + Water + proton => 5-Fluorouracil + Ammonium | cytosol | - | 796730.3.4376.peg | -
HKtpp: H+/K+ Gastric/Non-Gastric P-ATPase And ABC ATPase, periplasmatic | ATP [cytosol] + Water [cytosol] + potassium [periplasm] => ADP [cytosol] + proton [periplasm] + potassium [cytosol] + hydrogenphosphate [cytosol] | several | 3.6.3.10, 3.6.3.12 | - | -
ISNZDAc: 5-aminosalicylic acid acetylation | Acetyl-CoA + Isoniazid <=> N-Acetylisoniazid + Coenzyme A | cytosol | - | 796730.3.2861_48.peg | -
NZP_NRepp: Nitrazepam Microbiota nitroreduction, periplasmatic | 3 proton [periplasm] + 3 Nicotinamide adenine dinucleotide phosphate - reduced [cytosol] + Nitrazepam, Benzalin, Neozepam [periplasm] <=> 7-Amino Nitrozepam [periplasm] + 2 Water [periplasm] + 3 Nicotinamide adenine dinucleotide phosphate [cytosol] | several | - | - | -
SELRdmqpp: Selenate reductase (2-demethylmenaquinone), periplasmatic | 2-Demethylmenaquinol 8 [cytosol] + selenate [periplasm] => 2-Demethylmenaquinone 8 [cytosol] + Water [periplasm] + selenite [periplasm] | several | - | - | -
SELRmqpp: Selenate reductase (Menaquinol), periplasmatic | Menaquinol 8 [cytosol] + selenate [periplasm] => Water [periplasm] + Menaquinone 8 [cytosol] + selenite [periplasm] | several | - | - | -
THD2pp: NAD(P) transhydrogenase, periplasmatic | 2 proton [periplasm] + Nicotinamide adenine dinucleotide - reduced [cytosol] + Nicotinamide adenine dinucleotide phosphate [cytosol] => 2 proton [cytosol] + Nicotinamide adenine dinucleotide [cytosol] + Nicotinamide adenine dinucleotide phosphate - reduced [cytosol] | several | 1.6.1.1 | - | -